One subsystem of Model Exported from COBRA Toolbox (hongzhonglu/yeast_GEM_multi_omics_analysis), a genome-scale metabolic model of Saccharomyces cerevisiae S288C: 15 reactions and 17 genes.

- 1-pyrroline-5-carboxylate + 2 H2O + NAD => H+ + L-glutamate + NADH in the cytoplasm. 1-pyrroline-5-carboxylate dehydrogenase, encoded by PUT2. rxnDirection curated (PR #227)
- 2-oxoglutarate + L-alanine <=> L-glutamate + pyruvate in the cytoplasm. L-alanine transaminase, encoded by ALT1.
- glyoxylate + L-alanine => L-glycine + pyruvate in the cytoplasm. alanine glyoxylate aminotransferase, encoded by AGX1.
- 2-oxoglutarate + L-aspartate <=> L-glutamate + oxaloacetate in the cytoplasm. aspartate transaminase, encoded by AAT2.
- Threo-3-hydroxy-L-aspartate <=> ammonium + oxaloacetate in the cytoplasm. threo-3-hydroxy-L-aspartate ammonia-lyase, encoded by SRY1. added after new annotation (PR #142)
- 2-oxoglutarate + L-aspartate <=> L-glutamate + oxaloacetate in the cytoplasm. aspartate transaminase, encoded by AAT2.
- H+ + L-glutamate => CO2 + gamma-aminobutyrate in the cytoplasm. glutamate decarboxylase, encoded by GAD1.
- 2-oxoglutarate + gamma-aminobutyrate => L-glutamate + succinic semialdehyde in the cytoplasm. 4-aminobutyrate transaminase, encoded by UGA1.
- H2O + L-glutamate + NAD => 2-oxoglutarate + ammonium + H+ + NADH in the cytoplasm. glutamate dehydrogenase (NAD), encoded by GDH2.
- 2-oxoglutarate + ammonium + H+ + NADPH => H2O + L-glutamate + NADP(+) in the cytoplasm. glutamate dehydrogenase (NADP), encoded by GDH3 or GDH1.
- ammonium + ATP + L-glutamate => ADP + H+ + L-glutamine + phosphate in the cytoplasm. glutamine synthetase, encoded by GLN1.
- ATP + H2O + L-aspartate + L-glutamine => AMP + diphosphate + H+ + L-asparagine + L-glutamate in the cytoplasm. asparagine synthase (glutamine-hydrolysing), encoded by ASN2 or ASN1.
- D-fructose 6-phosphate + L-glutamine => alpha-D-glucosamine 6-phosphate + L-glutamate in the cytoplasm. glutamine-fructose-6-phosphate transaminase, encoded by YMR084W or GFA1. alternative MetaNetX ID MNXR124393 (PR #220)
- H2O + NADP(+) + succinic semialdehyde => 2 H+ + NADPH + succinate in the cytoplasm. succinate-semialdehyde dehydrogenase (NADP), encoded by UGA2.
- H2O + 2-Oxoglutaramate <=> 2-oxoglutarate + ammonium in the cytoplasm. Monoamide of a dicarboxylic acid amidohydrolase, encoded by NIT3. added after new annotation (PR #142)

Subsystem: Alanine, aspartate and glutamate metabolism